Pathway: Metabolic pathways - Streptomyces sp. YIM 121038 (part 8 of 9)
KEGG pathway styi01100
Organism: Streptomyces sp. YIM 121038 (Prokaryotes > Bacteria > Actinomycetota > Streptomyces)
Genes are placed on KEGG's reference pathway by orthology. The organism may not use every step.

Further reactions
  Indole-3-acetaldehyde <=> Indole-3-acetate. Indole-3-acetaldehyde + NAD+ + H2O <=> Indole-3-acetate + NADH + H+ (R02678, EC 1.2.1.3). Catalysed by aldehyde dehydrogenase (NAD+): ald1, C9F11_09190, geoB1, yfmT, aldA, geoB2, alkH, ald4.
  (Indol-3-yl)acetamide <=> Indole-3-acetate. (Indol-3-yl)acetamide + H2O <=> Indole-3-acetate + Ammonia (R03096, EC 3.5.1.4). Catalysed by amidase: nylA1, nylA2, nylA3, aam2, gatA2, gatA4, aam3, amiE.
  Benzoyl-CoA <=> Benzoate. ATP + Benzoate + CoA <=> AMP + Diphosphate + Benzoyl-CoA (R01422, EC 6.2.1.25). Catalysed by benzoate-CoA ligase: C9F11_00345, C9F11_42335.
  3,4-Dihydroxy-L-phenylalanine <=> L-Tyrosine. L-Tyrosine + Hydrogen peroxide <=> 3,4-Dihydroxy-L-phenylalanine + H2O (R12611, EC 1.11.2.6). Catalysed by L-tyrosine peroxygenase: C9F11_41755.
  L-Formylkynurenine <=> Formylanthranilate. L-Formylkynurenine + H2O <=> Formylanthranilate + L-Alanine (R03936, EC 3.7.1.3). Catalysed by kynureninase: kynU.
  Anthranilate <=> L-Kynurenine. L-Kynurenine + H2O <=> Anthranilate + L-Alanine (R00987, EC 3.7.1.3). Catalysed by kynureninase: kynU.
  Anthranilate <=> 3-Hydroxyanthranilate. Anthranilate + FADH2 + Oxygen <=> 3-Hydroxyanthranilate + FAD + H2O (R09517, EC 1.14.14.8). Catalysed by anthranilate 3-monooxygenase (FAD) / 4-hydroxyphenylacetate 3-monooxygenase: hpaH.
  2-Aminophenol <=> 2-Aminophenoxazin-3-one. 4 2-Aminophenol + 3 Oxygen <=> 2 2-Aminophenoxazin-3-one + 6 H2O (R00074, EC 1.10.3.4). Catalysed by o-aminophenol oxidase: phsA (C9F11_30910).
  3-Hydroxyanthranilate <=> Cinnavalininate. 2 3-Hydroxyanthranilate + 4 Oxygen <=> Cinnavalininate + 2 Superoxide + 2 Hydrogen peroxide + 2 H+ (R02670, EC 1.11.1.21, 1.11.1.6). Catalysed by catalase: katA, bca1, bca2; catalase-peroxidase: katG.
  Nicotinate D-ribonucleotide <=> Nicotinate. Nicotinate D-ribonucleotide + Diphosphate + ADP + Orthophosphate <=> Nicotinate + 5-Phospho-alpha-D-ribose 1-diphosphate + ATP + H2O + H+ (R01724, EC 6.3.4.21). Catalysed by nicotinate phosphoribosyltransferase: pncB1 (C9F11_16075).
  Nicotinate <=> Nicotinamide. Nicotinamide + H2O <=> Nicotinate + Ammonia (R01268, EC 3.5.1.19). Catalysed by nicotinamidase/pyrazinamidase: C9F11_16080.
  Nicotinate D-ribonucleotide <=> Deamino-NAD+. Deamino-NAD+ + H2O <=> AMP + Nicotinate D-ribonucleotide (R03004, EC 3.6.1.22). Catalysed by NAD+ diphosphatase: nudC (C9F11_26790).
  Nicotinate D-ribonucleotide <=> Nicotinate D-ribonucleoside. Nicotinate D-ribonucleotide + H2O <=> Nicotinate D-ribonucleoside + Orthophosphate (R03346, EC 3.1.3.5). Catalysed by 5'-nucleotidase: yhcR; 5'-nucleotidase: nagD.
  Nicotinate D-ribonucleoside <=> Nicotinate. Nicotinate D-ribonucleoside + Orthophosphate <=> Nicotinate + alpha-D-Ribose 1-phosphate + H+ (R02295, EC 2.4.2.1). Catalysed by purine-nucleoside phosphorylase: punA.
  NAD+ <=> NADP+. ATP + NAD+ <=> ADP + NADP+ (R00104, EC 2.7.1.23). Catalysed by NAD+ kinase: ppnK1 (C9F11_09705).
  NAD+ <=> Nicotinamide. NAD+ + Histone N6-acetyl-L-lysine + H2O <=> Nicotinamide + Histone-L-lysine + O-Acetyl-ADP-ribose + H+ (R10633, EC 2.3.1.286). Catalysed by NAD-dependent protein deacetylase/lipoamidase: cobB2 (C9F11_41070).
  NAD+ <=> Nicotinamide. NAD+ + Protein N6-acetyl-L-lysine + H2O <=> Nicotinamide + Protein lysine + O-Acetyl-ADP-ribose + H+ (R10634, EC 2.3.1.286). Catalysed by NAD-dependent protein deacetylase/lipoamidase: cobB2.
  dGDP <=> dGTP. dGTP + Pyruvate <=> dGDP + Phosphoenolpyruvate (R01858, EC 2.7.1.40). Catalysed by pyruvate kinase: pyk1, pyk2.
  dGDP <=> dGMP. ATP + dGMP <=> ADP + dGDP (R02090, EC 2.7.4.8). Catalysed by guanylate kinase: gmk.
  dCDP <=> dCMP. ATP + dCMP <=> ADP + dCDP (R01665, EC 2.7.4.25). Catalysed by CMP/dCMP kinase: cmk.
  4-Methyl-2-oxopentanoate <=> L-Leucine. L-Leucine + H2O + NAD+ <=> 4-Methyl-2-oxopentanoate + Ammonia + NADH + H+ (R01088, EC 1.4.1.9). Catalysed by leucine dehydrogenase: ldh1.
  Links Enzyme N6-(lipoyl)lysine + 4-Methyl-2-oxopentanoate and [Dihydrolipoyllysine-residue (2-methylpropanoyl)transferase] S-(3-methylbutanoyl)dihydrolipoyllysine. 4-Methyl-2-oxopentanoate + Enzyme N6-(lipoyl)lysine <=> [Dihydrolipoyllysine-residue (2-methylpropanoyl)transferase] S-(3-methylbutanoyl)dihydrolipoyllysine + CO2 (R01702, EC 1.2.4.4). Catalysed by 2-oxoisovalerate dehydrogenase E1 component subunit alpha: bkdA1, bkdA2; 2-oxoisovalerate dehydrogenase E1 component subunit beta: bkdB1, bkdB2; 2-oxoisovalerate dehydrogenase E1 component: pdhB.
  GDP-mannose <=> GDP-D-mannuronate. GDP-mannose + H2O + 2 NAD+ <=> GDP-D-mannuronate + 2 NADH + 2 H+ (R00880, EC 1.1.1.132). Catalysed by GDP-mannose 6-dehydrogenase: algD (C9F11_00600).
  L-Alanine <=> Pyruvate. L-Alanine + NAD+ + H2O <=> Pyruvate + Ammonia + NADH + H+ (R00396, EC 1.4.1.1). Catalysed by alanine dehydrogenase: ald2 (C9F11_09660).
  L-Alanine <=> D-Alanine (R00401, EC 5.1.1.1). Catalysed by alanine racemase: alr (C9F11_24830).
  Formate <=> CO2. Formate + NAD+ <=> H+ + CO2 + NADH (R00519, EC 1.17.1.9). Catalysed by formate dehydrogenase major subunit: fdnG (C9F11_01600); formate dehydrogenase iron-sulfur subunit: fdoH (C9F11_01605).
  Formyl-CoA + Oxalate <=> Oxalyl-CoA + Formate. Formyl-CoA + Oxalate <=> Formate + Oxalyl-CoA (R07290, EC 2.8.3.16). Catalysed by formyl-CoA transferase: frc2 (C9F11_32700).
  L-Citrulline <=> L-Arginine. L-Arginine + H2O <=> L-Citrulline + Ammonia (R00552, EC 3.5.3.6). Catalysed by arginine deiminase: arcA (C9F11_30420).
  4-Guanidinobutanamide <=> 4-Guanidinobutanoate. 4-Guanidinobutanamide + H2O <=> 4-Guanidinobutanoate + Ammonia (R03180, EC 3.5.1.4). Catalysed by amidase: nylA1, nylA2, nylA3, aam2, gatA2, gatA4, aam3, amiE.
  D-Arginine <=> 5-Guanidino-2-oxopentanoate. D-Arginine + H2O + Oxygen <=> 5-Guanidino-2-oxopentanoate + Ammonia + Hydrogen peroxide (R02923, EC 1.4.3.3). Catalysed by D-amino-acid oxidase: C9F11_33210.
  Indole <=> L-Tryptophan. L-Serine + Indole <=> L-Tryptophan + H2O (R00674, EC 4.2.1.20). Catalysed by tryptophan synthase alpha chain: trpA; tryptophan synthase beta chain: trpB1; tryptophan synthase beta chain: trpB2.
  Pyridoxal phosphate <=> Pyridoxamine phosphate. Pyridoxamine phosphate + H2O + Oxygen <=> Pyridoxal phosphate + Ammonia + Hydrogen peroxide (R00277, EC 1.4.3.5). Catalysed by pyridoxamine 5'-phosphate oxidase: pdxH1, pdxH2.
  D-Gluconic acid <=> 6-Phospho-D-gluconate. ATP + D-Gluconic acid <=> ADP + 6-Phospho-D-gluconate (R01737, EC 2.7.1.12). Catalysed by gluconokinase: gntK (C9F11_09060).
  O-Phospho-L-serine <=> L-Cysteine. O-Phospho-L-serine + Hydrogen sulfide <=> L-Cysteine + Orthophosphate (R07274, EC 2.5.1.47). Catalysed by cysteine synthase: cysK2.
  O-Phospho-L-serine <=> S-Sulfo-L-cysteine. O-Phospho-L-serine + Thiosulfate <=> S-Sulfo-L-cysteine + Orthophosphate (R12092, EC 2.8.5.1). Catalysed by S-sulfo-L-cysteine synthase (3-phospho-L-serine-dependent): sbnA2 (C9F11_40310).
  3-Hydroxy-9,10-secoandrosta-1,3,5(10)-triene-9,17-dione <=> 3,4-Dihydroxy-9,10-secoandrosta-1,3,5(10)-triene-9,17-dione. 3-Hydroxy-9,10-secoandrosta-1,3,5(10)-triene-9,17-dione + Reduced FMN + Oxygen <=> 3,4-Dihydroxy-9,10-secoandrosta-1,3,5(10)-triene-9,17-dione + FMN + H2O (R09819, EC 1.14.14.12). Catalysed by 3-hydroxy-9,10-secoandrosta-1,3,5(10)-triene-9,17-dione monooxygenase reductase component: hsaB2 (C9F11_13785), hsaB3 (C9F11_18335).
  3-Hydroxy-5,9,17-trioxo-4,5:9,10-disecoandrosta-1(10),2-dien-4-oate <=> 3-[(3aS,4S,7aS)-7a-Methyl-1,5-dioxo-octahydro-1H-inden-4-yl]propanoate. 3-Hydroxy-5,9,17-trioxo-4,5:9,10-disecoandrosta-1(10),2-dien-4-oate + H2O <=> 3-[(3aS,4S,7aS)-7a-Methyl-1,5-dioxo-octahydro-1H-inden-4-yl]propanoate + (2Z,4Z)-2-Hydroxyhexa-2,4-dienoate (R09883, EC 3.7.1.17). Catalysed by 4,5:9,10-diseco-3-hydroxy-5,9,17-trioxoandrosta-1(10),2-diene-4-oate hydrolase: hsaD (C9F11_11385).
  3-[(3aS,4S,7aS)-7a-Methyl-1,5-dioxo-octahydro-1H-inden-4-yl]propanoate <=> 3-[(3aS,4S,7aS)-7a-Methyl-1,5-dioxo-octahydro-1H-inden-4-yl]propanoyl-CoA. ATP + 3-[(3aS,4S,7aS)-7a-Methyl-1,5-dioxo-octahydro-1H-inden-4-yl]propanoate + CoA <=> AMP + Diphosphate + 3-[(3aS,4S,7aS)-7a-Methyl-1,5-dioxo-octahydro-1H-inden-4-yl]propanoyl-CoA (R10769, EC 6.2.1.41). Catalysed by HIP---CoA ligase: lcfB4 (C9F11_18225).
  Thymine <=> Thymidine. Thymidine + Orthophosphate <=> Thymine + 2-Deoxy-D-ribose 1-phosphate (R01570, EC 2.4.2.4). Catalysed by thymidine phosphorylase: pdp (C9F11_25635).
  Thymidine <=> dTMP. ATP + Thymidine <=> ADP + dTMP (R01567, EC 2.7.1.21). Catalysed by thymidine kinase: tdk (C9F11_30105).
  dTTP <=> dTMP. dTTP + H2O <=> dTMP + Diphosphate (R11323, EC 3.6.1.-). Catalysed by nucleoside triphosphate pyrophosphatase: maf.
  Thymidine <=> dTMP. dTMP + H2O <=> Thymidine + Orthophosphate (R01569, EC 3.1.3.5). Catalysed by 5'-nucleotidase: yhcR; 5'-nucleotidase: nagD.
  7,8-Diaminononanoate <=> 8-Amino-7-(carboxyamino)nonanoate. 7,8-Diaminononanoate + CO2 <=> 8-Amino-7-(carboxyamino)nonanoate (R12933, EC 6.3.3.3). Catalysed by dethiobiotin synthetase: bioD.
  3-Hydroxypimeloyl-CoA <=> 3-Oxopimeloyl-CoA. 3-Hydroxypimeloyl-CoA + NAD+ <=> 3-Oxopimeloyl-CoA + NADH + H+ (R05305, EC 1.1.1.35). Catalysed by 3-hydroxyacyl-CoA dehydrogenase / enoyl-CoA hydratase / 3-hydroxybutyryl-CoA epimerase: fadJ2.
  3-Oxopimeloyl-CoA <=> Glutaryl-CoA. 3-Oxopimeloyl-CoA + CoA <=> Glutaryl-CoA + Acetyl-CoA (R05586, EC 2.3.1.16). Catalysed by acetyl-CoA acyltransferase: fadA1, paaJ1, paaJ2, paaJ3, pcaF1.
  Biotin <=> Biotinyl-5'-AMP. ATP + Biotin <=> Diphosphate + Biotinyl-5'-AMP (R01074, EC 6.3.4.15). Catalysed by BirA family transcriptional regulator, biotin operon repressor / biotin---[acetyl-CoA-carboxylase] ligase: birA4 (C9F11_25815).
  Biotinyl-5'-AMP <=> Holo-[carboxylase]. Biotinyl-5'-AMP + Apo-[carboxylase] <=> AMP + Holo-[carboxylase] (R05145, EC 6.3.4.15). Catalysed by BirA family transcriptional regulator, biotin operon repressor / biotin---[acetyl-CoA-carboxylase] ligase: birA4.
  Urea <=> HCO3-. Urea + 2 H2O <=> HCO3- + 2 Ammonia (R13420, EC 3.5.1.5). Catalysed by urease subunit alpha: ureC1 (C9F11_06255), ureC2 (C9F11_28705); urease subunit beta: ureB (C9F11_06260); urease subunit gamma: ureA1 (C9F11_06265); urease subunit gamma/beta: ureA2 (C9F11_28700).
  HCO3- <=> CO2. HCO3- + H+ <=> CO2 + H2O (R10092, EC 4.2.1.1). Catalysed by carbonic anhydrase: cynT1 (C9F11_01915), cynT2 (C9F11_02860), mtcA1 (C9F11_11750), cynT3 (C9F11_22880), mtcA2 (C9F11_41480).
  ADP-glucose <=> alpha-Maltose 1-phosphate. ADP-glucose + D-Glucose 1-phosphate <=> ADP + alpha-Maltose 1-phosphate (R11530, EC 2.4.1.342). Catalysed by alpha-maltose-1-phosphate synthase: glgA2 (C9F11_34315).
  alpha-Maltose 1-phosphate <=> Amylose. alpha-Maltose 1-phosphate + Amylose(n) <=> Orthophosphate + Amylose(n+2) (R09994, EC 2.4.99.16). Catalysed by starch synthase (maltosyl-transferring): glgE1 (C9F11_28195).
  Starch <=> Dextrin. Starch <=> Dextrin + Maltose (R02112, EC 3.2.1.1). Catalysed by alpha-amylase: aml (C9F11_05585); maltose alpha-D-glucosyltransferase / alpha-amylase: treS1 (C9F11_00445), treS2 (C9F11_28190), treS3 (C9F11_42235).
  Maltodextrin <=> Maltose. Maltodextrin + H2O <=> Maltose (R11262, EC 3.2.1.1). Catalysed by alpha-amylase: aml; maltose alpha-D-glucosyltransferase / alpha-amylase: treS1, treS2, treS3.
  Maltose <=> D-Glucose. Maltose + H2O <=> 2 D-Glucose (R00028, EC 3.2.1.20). Catalysed by alpha-glucosidase: malL1, yicI, malL2.
  Maltose <=> alpha,alpha-Trehalose (R01557, EC 5.4.99.16). Catalysed by maltose alpha-D-glucosyltransferase / alpha-amylase: treS1, treS2, treS3.
  Maltose <=> D-Glucose. Amylose + n D-Glucose <=> n Maltose (R05196, EC 2.4.1.25). Catalysed by 4-alpha-glucanotransferase: malQ.
  Maltose <=> alpha-Maltose 1-phosphate. ATP + Maltose <=> ADP + alpha-Maltose 1-phosphate (R09945, EC 2.7.1.175). Catalysed by maltokinase: mak (C9F11_28185).
  S-Adenosyl-L-homocysteine <=> S-Inosyl-L-homocysteine. S-Adenosyl-L-homocysteine + H2O <=> S-Inosyl-L-homocysteine + Ammonia (R00193, EC 3.5.4.28). Catalysed by 5-methylthioadenosine/S-adenosylhomocysteine deaminase: atzA, mtaD.
  4a-Hydroxytetrahydrobiopterin <=> Dihydrobiopterin. 4a-Hydroxytetrahydrobiopterin <=> Dihydrobiopterin + H2O (R04734, EC 4.2.1.96). Catalysed by 4a-hydroxytetrahydrobiopterin dehydratase: C9F11_32450, C9F11_39490.
  Tetrahydrobiopterin <=> 7,8-Dihydrobiopterin. Tetrahydrobiopterin + NADP+ <=> 7,8-Dihydrobiopterin + NADPH + H+ (R11765, EC 1.5.1.3). Catalysed by dihydrofolate reductase: folA.
  Naringenin <=> Naringenin 7-O-beta-D-glucoside. Naringenin 7-O-beta-D-glucoside + H2O <=> Naringenin + beta-D-Glucose (R13081, EC 3.2.1.21). Catalysed by beta-glucosidase: bglX; beta-glucosidase: bglA2, C9F11_15505.
  Tyramine <=> 4-Hydroxyphenylacetaldehyde. Tyramine + H2O + Oxygen <=> 4-Hydroxyphenylacetaldehyde + Ammonia + Hydrogen peroxide (R02382, EC 1.4.3.21). Catalysed by primary-amine oxidase: maoI.
  1,3-Diaminopropane <=> 3-Aminopropanal. 1,3-Diaminopropane + Oxygen + H2O <=> 3-Aminopropanal + Ammonia + Hydrogen peroxide (R03139, EC 1.4.3.21). Catalysed by primary-amine oxidase: maoI.
  Ectoine <=> 5-Hydroxyectoine. Ectoine + 2-Oxoglutarate + Oxygen <=> 5-Hydroxyectoine + Succinate + CO2 (R08050, EC 1.14.11.55). Catalysed by ectoine hydroxylase: C9F11_10510.
  (S)-4-Hydroxymandelonitrile <=> Dhurrin. Dhurrin + H2O <=> (S)-4-Hydroxymandelonitrile + beta-D-Glucose (R10035, EC 3.2.1.21). Catalysed by beta-glucosidase: bglX; beta-glucosidase: bglA2, C9F11_15505.
  Galactosylceramide <=> GM4. Galactosylceramide + N-Acetylneuraminate <=> GM4 + H2O (R04018, EC 3.2.1.18). Catalysed by sialidase-1: nedA1 (C9F11_12665), nedA2 (C9F11_32565).
  Reduced FMN <=> FMN. Reduced FMN + NADP+ <=> FMN + NADPH + H+ (R05706, EC 1.5.1.38). Catalysed by FMN reductase: C9F11_02260.
  Reduced FMN <=> Prenylated FMNH2. Dimethylallyl phosphate + Reduced FMN <=> Prenylated FMNH2 + Orthophosphate (R11225, EC 2.5.1.129). Catalysed by flavin prenyltransferase: C9F11_23860.
  S-(Hydroxymethyl)glutathione <=> S-Formylglutathione. S-(Hydroxymethyl)glutathione + NAD+ <=> S-Formylglutathione + NADH + H+ (R06983, EC 1.1.1.284). Catalysed by S-(hydroxymethyl)glutathione dehydrogenase / alcohol dehydrogenase: C9F11_09185, adhD1.
  (GalNAc)2 (GlcA)1 (S)2 <=> DWA-2. G12336 + H2O <=> DWA-2 + N-Acetylgalactosamine 4-sulfate (R07825, EC 3.2.1.35). Catalysed by hyaluronoglucosaminidase: nagJ.
  D-Galacturonate <=> D-Galactaro-1,5-lactone. D-Galacturonate + NAD+ <=> D-Galactaro-1,5-lactone + NADH + H+ (R10841, EC 1.1.1.203). Catalysed by uronate dehydrogenase: C9F11_10610.
  Sarcosine <=> Betaine. 2 S-Adenosyl-L-methionine + Sarcosine <=> 2 S-Adenosyl-L-homocysteine + Betaine (R10061, EC 2.1.1.157). Catalysed by sarcosine/dimethylglycine N-methyltransferase: C9F11_34730.
  Dopamine <=> 3,4-Dihydroxyphenylacetaldehyde. Dopamine + H2O + Oxygen <=> 3,4-Dihydroxyphenylacetaldehyde + Ammonia + Hydrogen peroxide (R04300, EC 1.4.3.21). Catalysed by primary-amine oxidase: maoI.
  5-Oxoproline <=> L-Glutamate. ATP + 5-Oxoproline + 2 H2O <=> ADP + Orthophosphate + L-Glutamate (R00251, EC 3.5.2.9). Catalysed by 5-oxoprolinase (ATP-hydrolysing): apc3 (C9F11_07280); 5-oxoprolinase (ATP-hydrolysing) subunit A: C9F11_07370.
  Streptomycin 6-phosphate <=> Streptomycin. Streptomycin 6-phosphate + H2O <=> Streptomycin + Orthophosphate (R02228, EC 3.1.3.39). Catalysed by streptomycin-6-phosphatase: phoA3 (C9F11_41405).
  Propanoate <=> Propanoyl-CoA. ATP + Propanoate + CoA <=> ADP + Orthophosphate + Propanoyl-CoA (R00920, EC 6.2.1.13). Catalysed by acetate---CoA ligase (ADP-forming): C9F11_18320.
  Propanoate <=> Propanoyl-CoA. ATP + Propanoate + CoA <=> AMP + Diphosphate + Propanoyl-CoA (R00925, EC 6.2.1.1). Catalysed by acetyl-CoA synthetase: acsA2, acsA3.
  Propanoate <=> Propanoyl phosphate. ATP + Propanoate <=> ADP + Propanoyl phosphate (R01353, EC 2.7.2.1). Catalysed by acetate kinase: ackA.
  D-Tagatose 6-phosphate <=> D-Tagatose 1,6-bisphosphate. D-Tagatose 6-phosphate + ATP <=> D-Tagatose 1,6-bisphosphate + ADP (R03236, EC 2.7.1.11). Catalysed by ATP-dependent phosphofructokinase / diphosphate-dependent phosphofructokinase: pfp, pfkA1, pfkA2.
  myo-Inositol 4-phosphate <=> myo-Inositol. myo-Inositol 4-phosphate + H2O <=> myo-Inositol + Orthophosphate (R01186, EC 3.1.3.25). Catalysed by myo-inositol-1(or 4)-monophosphatase: suhB1, suhB3.
  Glycerone <=> Glycerone phosphate. Phosphoenolpyruvate + Glycerone <=> Pyruvate + Glycerone phosphate (R01012, EC 2.7.1.121). Catalysed by phosphoenolpyruvate---glycerone phosphotransferase subunit DhaK: dhaK2 (C9F11_38890); phosphoenolpyruvate---glycerone phosphotransferase subunit DhaL: dhaL (C9F11_38885); phosphoenolpyruvate---glycerone phosphotransferase subunit DhaM: dhaM (C9F11_38880).
  Agmatine <=> N-Carbamoylputrescine. Agmatine + H2O <=> N-Carbamoylputrescine + Ammonia (R01416, EC 3.5.3.12). Catalysed by agmatine deiminase: aguA1 (C9F11_01965), aguA2 (C9F11_28710).
  4-Aminobutyraldehyde <=> 4-Aminobutanoate. 4-Aminobutyraldehyde + NADP+ + H2O <=> 4-Aminobutanoate + NADPH + H+ (R01986, EC 1.2.1.3). Catalysed by aldehyde dehydrogenase (NAD+): ald1, C9F11_09190, geoB1, yfmT, aldA, geoB2, alkH, ald4.
  4-Aminobutyraldehyde <=> 4-Aminobutanoate. 4-Aminobutyraldehyde + NAD+ + H2O <=> 4-Aminobutanoate + NADH + H+ (R02549, EC 1.2.1.3). Catalysed by aldehyde dehydrogenase (NAD+): ald1, C9F11_09190, geoB1, yfmT, aldA, geoB2, alkH, ald4.
  N-Methylputrescine <=> 1-Methylpyrrolinium. N-Methylputrescine + Oxygen + H+ <=> 1-Methylpyrrolinium + Hydrogen peroxide + Ammonia (R04027, EC 1.4.3.21). Catalysed by primary-amine oxidase: maoI.
  3,4-Dihydroxymandelaldehyde <=> 3,4-Dihydroxyphenylethyleneglycol. 3,4-Dihydroxyphenylethyleneglycol + NAD+ <=> 3,4-Dihydroxymandelaldehyde + NADH + H+ (R04880, EC 1.1.1.1). Catalysed by S-(hydroxymethyl)glutathione dehydrogenase / alcohol dehydrogenase: C9F11_09185, adhD1.
  Creatinine <=> N-Methylhydantoin. Creatinine + H2O <=> N-Methylhydantoin + Ammonia (R02922, EC 3.5.4.21). Catalysed by cytosine/creatinine deaminase: codA1; cytosine/creatinine deaminase: tadA1.
  L-Glutamate 5-semialdehyde <=> L-Glutamate. L-Glutamate 5-semialdehyde + NAD+ + H2O <=> L-Glutamate + NADH + H+ (R00245, EC 1.2.1.88). Catalysed by 1-pyrroline-5-carboxylate dehydrogenase: rocA1.
  Galactitol <=> D-Tagatose. Galactitol + NAD+ <=> D-Tagatose + NADH + H+ (R02928, EC 1.1.1.16). Catalysed by galactitol 2-dehydrogenase / sorbitol dehydrogenase: polS (C9F11_02145).
  Lactose <=> alpha-D-Glucose + D-Galactose. Lactose + H2O <=> alpha-D-Glucose + D-Galactose (R01678, EC 3.2.1.23). Catalysed by beta-galactosidase: lacZ (C9F11_31150).
  Raffinose <=> Sucrose. Raffinose + H2O <=> D-Galactose + Sucrose (R01103, EC 3.2.1.22). Catalysed by alpha-galactosidase: melA (C9F11_03025); alpha-galactosidase: rafA (C9F11_33385), agaA (C9F11_37155).
  Melibiose <=> D-Glucose. Melibiose + H2O <=> D-Galactose + D-Glucose (R01101, EC 3.2.1.22). Catalysed by alpha-galactosidase: melA; alpha-galactosidase: rafA, agaA.
  D-Gal alpha 1->6D-Gal alpha 1->6D-Glucose <=> D-Galactose. D-Gal alpha 1->6D-Gal alpha 1->6D-Glucose + H2O <=> D-Galactose + Melibiose (R05549, EC 3.2.1.22). Catalysed by alpha-galactosidase: melA; alpha-galactosidase: rafA, agaA.
  Raffinose <=> Stachyose. Stachyose + H2O <=> Raffinose + D-Galactose (R03634, EC 3.2.1.22). Catalysed by alpha-galactosidase: melA; alpha-galactosidase: rafA, agaA.
  sn-Glycerol 3-phosphate <=> Glycerol. sn-Glycerol 3-phosphate + H2O <=> Glycerol + Orthophosphate (R00841, EC 3.1.3.21). Catalysed by glycerol-1-phosphatase: yutF (C9F11_09755).
  sn-Glycerol 3-phosphate <=> Glycerone phosphate. sn-Glycerol 3-phosphate + NAD+ <=> Glycerone phosphate + NADH + H+ (R00842, EC 1.1.1.94). Catalysed by glycerol-3-phosphate dehydrogenase (NAD(P)+): gpsA (C9F11_28910).
  sn-Glycerol 3-phosphate <=> Glycerone phosphate. sn-Glycerol 3-phosphate + NADP+ <=> Glycerone phosphate + NADPH + H+ (R00844, EC 1.1.1.94). Catalysed by glycerol-3-phosphate dehydrogenase (NAD(P)+): gpsA.
  sn-Glycerol 3-phosphate <=> Glycerol. ATP + Glycerol <=> ADP + sn-Glycerol 3-phosphate (R00847, EC 2.7.1.30). Catalysed by glycerol kinase: glpK1 (C9F11_07270), glpK2 (C9F11_08675).
  sn-Glycerol 3-phosphate <=> Glycerone phosphate. sn-Glycerol 3-phosphate + FAD <=> Glycerone phosphate + FADH2 (R00848, EC 1.1.5.3). Catalysed by glycerol-3-phosphate dehydrogenase: glpD1 (C9F11_08680), glpD2 (C9F11_24945), lhgO2 (C9F11_33805).
  1,2-Diacyl-sn-glycerol <=> Phosphatidate. ATP + 1,2-Diacyl-sn-glycerol <=> ADP + Phosphatidate (R02240, EC 2.7.1.107). Catalysed by diacylglycerol kinase (ATP): dagK1 (C9F11_08525).
  N-Acetyl-D-glucosamine 6-phosphate <=> D-Glucosamine 6-phosphate. N-Acetyl-D-glucosamine 6-phosphate + H2O <=> D-Glucosamine 6-phosphate + Acetate (R02059, EC 3.5.1.25). Catalysed by N-acetylglucosamine-6-phosphate deacetylase: nagA (C9F11_18855).
  N-Acetyl-D-glucosamine 6-phosphate <=> N-Acetylmuramic acid 6-phosphate. (R)-Lactate + N-Acetyl-D-glucosamine 6-phosphate <=> N-Acetylmuramic acid 6-phosphate + H2O (R08555, EC 4.2.1.126). Catalysed by N-acetylmuramic acid 6-phosphate etherase: murQ (C9F11_18770).
  cis-4-Hydroxy-D-proline <=> 1-Pyrroline-4-hydroxy-2-carboxylate. cis-4-Hydroxy-D-proline + Oxygen <=> 1-Pyrroline-4-hydroxy-2-carboxylate + Hydrogen peroxide (R04221, EC 1.4.3.3). Catalysed by D-amino-acid oxidase: C9F11_33210.
  3-(Methylthio)propanoate <=> 1,2-Dihydroxy-5-(methylthio)pent-1-en-3-one. 1,2-Dihydroxy-5-(methylthio)pent-1-en-3-one + Oxygen <=> 3-(Methylthio)propanoate + Formate + CO (R07363, EC 1.13.11.53). Catalysed by 1,2-dihydroxy-3-keto-5-methylthiopentene dioxygenase: mtnD1.
  Phytic acid <=> D-myo-Inositol 1,2,4,5,6-pentakisphosphate. Phytic acid + H2O <=> D-myo-Inositol 1,2,4,5,6-pentakisphosphate + Orthophosphate (R03371, EC 3.1.3.8). Catalysed by 3-phytase: phy (C9F11_36860).
  Lactosylceramide <=> Globotriaosylceramide. H2O + Globotriaosylceramide <=> D-Galactose + Lactosylceramide (R05961, EC 3.2.1.22). Catalysed by alpha-galactosidase: melA; alpha-galactosidase: rafA, agaA.
  Globotriaosylceramide <=> Globoside. H2O + Globoside <=> N-Acetyl-D-galactosamine + Globotriaosylceramide (R05963, EC 3.2.1.52). Catalysed by hexosaminidase: C9F11_15420, exo_I1, exo_I2.
  GM3 <=> GM2. GM2 + H2O <=> GM3 + N-Acetyl-D-galactosamine (R06004, EC 3.2.1.52). Catalysed by hexosaminidase: C9F11_15420, exo_I1, exo_I2.
  CDP-diacylglycerol <=> Phosphatidylglycerophosphate. CDP-diacylglycerol + sn-Glycerol 3-phosphate <=> CMP + Phosphatidylglycerophosphate (R01801, EC 2.7.8.5). Catalysed by CDP-diacylglycerol---glycerol-3-phosphate 3-phosphatidyltransferase: pgsA4 (C9F11_29625).
  CDP-diacylglycerol + Phosphatidylglycerol <=> Cardiolipin. Phosphatidylglycerol + CDP-diacylglycerol <=> Cardiolipin + CMP (R02030, EC 2.7.8.41). Catalysed by cardiolipin synthase (CMP-forming): pgsA1 (C9F11_07195), pgsA3 (C9F11_22620).
  D-Glucose 6-phosphate <=> D-Glucose. ATP + D-Glucose <=> ADP + D-Glucose 6-phosphate (R00299, EC 2.7.1.2). Catalysed by glucokinase: glkA1, glkA2, glkA3, nanK, glkA5.
  D-Glucose 6-phosphate <=> D-Fructose 6-phosphate (R00771, EC 5.3.1.9). Catalysed by glucose-6-phosphate isomerase: pgi1, pgi2.
  D-Glucose 6-phosphate <=> 1D-myo-Inositol 3-phosphate (R07324, EC 5.5.1.4). Catalysed by myo-inositol-1-phosphate synthase: ino1 (C9F11_20715), ino2 (C9F11_32645).
  D-Ornithine <=> 5-Amino-2-oxopentanoic acid. D-Ornithine + H2O + Oxygen <=> 5-Amino-2-oxopentanoic acid + Ammonia + Hydrogen peroxide (R02457, EC 1.4.3.3). Catalysed by D-amino-acid oxidase: C9F11_33210.
  D-Ornithine <=> D-Arginine. D-Arginine + H2O <=> D-Ornithine + Urea (R02458, EC 3.5.3.10). Catalysed by guanidinobutyrase / D-arginase: gbh (C9F11_15350).
  Lactosylceramide <=> Glucosylceramide. Lactosylceramide + H2O <=> Glucosylceramide + D-Galactose (R03355, EC 3.2.1.23). Catalysed by beta-galactosidase: lacZ.
  Lactosylceramide sulfate <=> Gangliotriaosylceramide-II3 sulfate. Gangliotriaosylceramide-II3 sulfate + H2O <=> Lactosylceramide sulfate + N-Acetyl-D-galactosamine (R12963, EC 3.2.1.52). Catalysed by hexosaminidase: C9F11_15420, exo_I1, exo_I2.
  Glutathione <=> Cys-Gly. Glutathione + H2O <=> Cys-Gly + L-Glutamate (R00494, EC 3.4.19.13). Catalysed by gamma-glutamyltranspeptidase / glutathione hydrolase: ggt (C9F11_32000), ywrD (C9F11_32055).
  Cys-Gly <=> Glycine + L-Cysteine. Cys-Gly + H2O <=> L-Cysteine + Glycine (R00899, EC 3.4.11.1, 3.4.11.2). Catalysed by leucyl aminopeptidase: pepA (C9F11_12210); aminopeptidase N: pepN2 (C9F11_11330), pepN3 (C9F11_14760), pepN4 (C9F11_14890).
  Glutathione <=> (5-L-Glutamyl)-L-amino acid. Glutathione + L-Amino acid <=> Cys-Gly + (5-L-Glutamyl)-L-amino acid (R01262, EC 2.3.2.2). Catalysed by gamma-glutamyltranspeptidase / glutathione hydrolase: ggt, ywrD.
  R-S-Glutathione <=> R-S-Cysteinylglycine. R-S-Glutathione + H2O <=> R-S-Cysteinylglycine + L-Glutamate (R03916, EC 2.3.2.2). Catalysed by gamma-glutamyltranspeptidase / glutathione hydrolase: ggt, ywrD.
  R-S-Cysteinylglycine <=> S-Substituted L-cysteine. R-S-Cysteinylglycine + H2O <=> S-Substituted L-cysteine + Glycine (R04951, EC 3.4.11.1, 3.4.11.2). Catalysed by leucyl aminopeptidase: pepA; aminopeptidase N: pepN2, pepN3, pepN4.
  Glutathione disulfide <=> Glutathione. Hydrogen peroxide + 2 Glutathione <=> Glutathione disulfide + 2 H2O (R00274, EC 1.11.1.9). Catalysed by glutathione peroxidase: gpx2 (C9F11_40440).
  L-Fuculose 1-phosphate <=> Glycerone phosphate. L-Fuculose 1-phosphate <=> Glycerone phosphate + (S)-Lactaldehyde (R02262, EC 4.1.2.17). Catalysed by L-fuculose-phosphate aldolase: fucA2.
  L-Fucose <=> L-Fucono-1,5-lactone. L-Fucose + NAD+ <=> L-Fucono-1,5-lactone + NADH + H+ (R08926, EC 1.1.1.122). Catalysed by D-threo-aldose 1-dehydrogenase: pld1, fdh, pld3.
  L-Fucono-1,5-lactone <=> L-Fuconate. L-Fucono-1,5-lactone + H2O <=> L-Fuconate (R10689, EC 3.1.1.120). Catalysed by L-fucono-1,5-lactonase: C9F11_34595.
  Nitroalkane <=> Nitrite. Ethylnitronate + Oxygen + Reduced FMN <=> Acetaldehyde + Nitrite + FMN + H2O (R00025, EC 1.13.12.16). Catalysed by nitronate monooxygenase: C9F11_14300.
  Peptide <=> L-Proline. Peptide + H2O <=> L-Proline + Peptide (R00135, EC 3.4.11.5). Catalysed by proline iminopeptidase: pip3 (C9F11_41920).
  (R)-Malate <=> Pyruvate. (R)-Malate + NAD+ <=> Pyruvate + CO2 + NADH + H+ (R00215, EC 1.1.1.83). Catalysed by tartrate dehydrogenase/decarboxylase / D-malate dehydrogenase: dmlA (C9F11_02825).
  4-Hydroxy-2-oxoglutarate <=> Glyoxylate. 4-Hydroxy-2-oxoglutarate <=> Pyruvate + Glyoxylate (R00470, EC 4.1.3.42). Catalysed by 2-dehydro-3-deoxyphosphogluconate aldolase / (4S)-4-hydroxy-2-oxoglutarate aldolase: eda, kdgA.
  L-Asparagine <=> L-Aspartate. L-Asparagine + H2O <=> L-Aspartate + Ammonia (R00485, EC 3.5.1.1). Catalysed by L-asparaginase: ansA1 (C9F11_12410), ansA2 (C9F11_40645); L-asparaginase / beta-aspartyl-peptidase: iaaA (C9F11_06045).
  L-Asparagine <=> L-Aspartate. ATP + L-Aspartate + L-Glutamine + H2O <=> AMP + Diphosphate + L-Asparagine + L-Glutamate (R00578, EC 6.3.5.4). Catalysed by asparagine synthase (glutamine-hydrolysing): asnB (C9F11_00620), asnO1 (C9F11_01195), asnO2 (C9F11_01900), asnO3 (C9F11_05995), asnO4 (C9F11_36305), C9F11_39825, C9F11_43205.
  ITP <=> IMP. ITP + H2O <=> IMP + Diphosphate (R00720, EC 3.6.1.66). Catalysed by XTP/dITP diphosphohydrolase: rdgB.
  ITP <=> IDP. ATP + IDP <=> ADP + ITP (R00722, EC 2.7.4.6). Catalysed by nucleoside-diphosphate kinase: ndkA.
  Ethanol <=> Acetaldehyde. Ethanol + NADP+ <=> Acetaldehyde + NADPH + H+ (R00746, EC 1.1.1.2). Catalysed by alcohol dehydrogenase (NADP+): adhC2 (C9F11_25885).
  Ethanol <=> Acetaldehyde. Ethanol + NAD+ <=> Acetaldehyde + NADH + H+ (R00754, EC 1.1.1.1). Catalysed by S-(hydroxymethyl)glutathione dehydrogenase / alcohol dehydrogenase: C9F11_09185, adhD1.
  D-Sorbitol <=> D-Fructose. D-Sorbitol + NAD+ <=> D-Fructose + NADH + H+ (R00875, EC 1.1.1.-). Catalysed by galactitol 2-dehydrogenase / sorbitol dehydrogenase: polS.
  Dolichyl phosphate D-mannose <=> GDP-mannose + Dolichyl phosphate. GDP-mannose + Dolichyl phosphate <=> GDP + Dolichyl phosphate D-mannose (R01009, EC 2.4.1.83). Catalysed by dolichol-phosphate mannosyltransferase: C9F11_07445, C9F11_16620, C9F11_34100.
  D-Ribose <=> D-Ribose 5-phosphate. ATP + D-Ribose <=> ADP + D-Ribose 5-phosphate (R01051, EC 2.7.1.15). Catalysed by ribokinase: rbsK1 (C9F11_11450), rbsK2 (C9F11_15245).
  2-Oxosuccinamate <=> Oxaloacetate. 2-Oxosuccinamate + H2O <=> Oxaloacetate + Ammonia (R00348, EC 3.5.1.3). Catalysed by omega-amidase: C9F11_36160.
  5-Methylcytosine <=> Thymine. 5-Methylcytosine + H2O <=> Thymine + Ammonia (R01411, EC 3.5.4.1). Catalysed by cytosine/creatinine deaminase: codA1; cytosine/creatinine deaminase: tadA1.
  D-Xylose <=> D-Xylulose (R01432, EC 5.3.1.5). Catalysed by xylose isomerase: xylA.
  Cob(I)alamin <=> Cobamide coenzyme. ATP + Cob(I)alamin <=> Triphosphate + Cobamide coenzyme (R01492, EC 2.5.1.17). Catalysed by cob(I)alamin adenosyltransferase: C9F11_27830; cob(I)alamin adenosyltransferase: cobO.
  Deoxycytidine <=> dCMP. dCMP + H2O <=> Deoxycytidine + Orthophosphate (R01664, EC 3.1.3.5). Catalysed by 5'-nucleotidase: yhcR; 5'-nucleotidase: nagD.
  Pyridoxal <=> Pyridoxine. Pyridoxine + NADP+ <=> Pyridoxal + NADPH + H+ (R01708, EC 1.1.1.65). Catalysed by pyridoxine 4-dehydrogenase: ydbC2 (C9F11_20360), ydbC3 (C9F11_31750), ydbC4 (C9F11_40605), ydbC5 (C9F11_43355).
  Pyridoxal <=> Pyridoxamine. Pyridoxamine + H2O + Oxygen <=> Pyridoxal + Ammonia + Hydrogen peroxide (R01710, EC 1.4.3.5). Catalysed by pyridoxamine 5'-phosphate oxidase: pdxH1, pdxH2.
  Pyridoxal <=> Pyridoxine. Pyridoxine + Oxygen <=> Pyridoxal + Hydrogen peroxide (R01711, EC 1.4.3.5). Catalysed by pyridoxamine 5'-phosphate oxidase: pdxH1, pdxH2.
  (R)-S-Lactoylglutathione <=> (R)-Lactate. (R)-S-Lactoylglutathione + H2O <=> Glutathione + (R)-Lactate (R01736, EC 3.1.2.6). Catalysed by hydroxyacylglutathione hydrolase: C9F11_07890.
  O-Acetyl-L-homoserine <=> L-Homocysteine. O-Acetyl-L-homoserine + Thiosulfate + Thioredoxin + H+ <=> L-Homocysteine + Sulfite + Thioredoxin disulfide + Acetate (R02026). Catalysed by cystathionine gamma-synthase: metB.
  Imidazole-4-acetaldehyde <=> Imidazole-4-acetate. Imidazole-4-acetaldehyde + NAD+ + H2O <=> Imidazole-4-acetate + NADH + H+ (R04065, EC 1.2.1.3). Catalysed by aldehyde dehydrogenase (NAD+): ald1, C9F11_09190, geoB1, yfmT, aldA, geoB2, alkH, ald4.
  Mannitol <=> D-Mannitol 1-phosphate. D-Mannitol 1-phosphate + H2O <=> Mannitol + Orthophosphate (R02167, EC 3.1.3.22). Catalysed by mannitol-1-/sugar-/sorbitol-6-phosphatase: yfbT1 (C9F11_08170), yfbT2 (C9F11_13190).
  Nicotinamide-beta-riboside <=> Nicotinamide. Nicotinamide-beta-riboside + Orthophosphate <=> Nicotinamide + alpha-D-Ribose 1-phosphate (R02294, EC 2.4.2.1). Catalysed by purine-nucleoside phosphorylase: punA.
  Nicotinamide-beta-riboside <=> Nicotinamide D-ribonucleotide. Nicotinamide D-ribonucleotide + H2O <=> Nicotinamide-beta-riboside + Orthophosphate (R02323, EC 3.1.3.5). Catalysed by 5'-nucleotidase: yhcR; 5'-nucleotidase: nagD.
